bin11.fa_assembly.RAST.mdl (vicru93/Community-scale-metabolic-modelling-in-AD): genome-scale metabolic model of an organism or community that the file does not name
File bin11.fa_assembly.RAST.mdl.xml in the GitHub repository vicru93/Community-scale-metabolic-modelling-in-AD.

The model has 543 reactions, 592 metabolites and 343 genes. Metabolites by compartment: cytosol 534, extracellular space 58.
The model file names no subsystems; reactions are grouped by the subsystem or pathway that their identifiers have in BiGG, VMH, KEGG or MetaCyc, so a group may be only a fragment of its pathway.

Subsystems (reactions, genes):
- Reactions with no subsystem: 80, 186
- Exchange and demand reactions: 59, 0
- Pyrimidine metabolism: 38, 23
- Glycerophospholipid metabolism: 31, 8
- Purine metabolism: 28, 27
- Transport: 24, 3
- Lipopolysaccharide biosynthesis: 12, 0
- Porphyrin and chlorophyll metabolism: 12, 0
- Histidine metabolism: 10, 0
- Glycolysis / Gluconeogenesis: 9, 10
- Transport, Inner Membrane: 9, 0
- Arginine and proline metabolism: 8, 8
- Inorganic Ion Transport and Metabolism: 8, 7
- Alanine, aspartate and glutamate metabolism: 8, 6
- Terpenoid backbone biosynthesis: 8, 2
- Ubiquinone and other terpenoid-quinone biosynthesis: 7, 2
- Amino sugar and nucleotide sugar metabolism: 7, 6
- Valine, leucine and isoleucine biosynthesis: 7, 0
- Murein Recycling: 6, 14
- One carbon pool by folate: 6, 3
- Murein Biosynthesis: 6, 6
- Peptidoglycan biosynthesis: 5, 6
- Alternate Carbon Metabolism: 5, 4
- Cysteine and methionine metabolism: 5, 2
- Methane metabolism: 5, 2
- Pyruvate metabolism: 5, 2
- Transport, extracellular: 5, 0
- Lysine biosynthesis: 5, 0
- Cofactor and Prosthetic Group Biosynthesis: 5, 0
- Nicotinate and nicotinamide metabolism: 5, 0
- Streptomycin biosynthesis: 4, 8
- Glycine, serine and threonine metabolism: 4, 2
- Fatty acid biosynthesis: 4, 1
- Transport, Outer Membrane Porin: 4, 2
- superpathway of chorismate metabolism: 4, 0
- Carbon fixation in photosynthetic organisms: 3, 4
- Pentose phosphate pathway: 3, 6
- Phenylalanine, tyrosine and tryptophan biosynthesis: 3, 2
- Nitrogen metabolism: 3, 0
- D-Arginine and D-ornithine metabolism: 3, 0
- Fructose and mannose metabolism: 2, 4
- Starch and sucrose metabolism: 2, 2
- Amino Acid Metabolism: 2, 2
- Taurine and hypotaurine metabolism: 2, 2
- Valine, leucine and isoleucine degradation: 2, 1
- adenosylcobalamin biosynthesis II (aerobic): 2, 2
- Galactose metabolism: 2, 4
- Sulfur metabolism: 2, 1
- Phenylalanine metabolism: 2, 2
- thiazole biosynthesis I (facultative anaerobic bacteria): 2, 6
- D-Alanine metabolism: 2, 0
- Methanogenesis: 2, 0
- Oxidative Phosphorylation: 2, 0
- Transport, Mitochondrial: 2, 0
- Purine and Pyrimidine Biosynthesis: 2, 0
- Riboflavin metabolism: 2, 0
- Cell Envelope Biosynthesis: 2, 0
- D-Glutamine and D-glutamate metabolism: 2, 0
- Teichoic acid biosynthesis: 1, 2
- Pentose and glucuronate interconversions: 1, 1
- Oxidoreduction of electron transfer metabolites: 1, 2
- rubber biosynthesis: 1, 2
- Cysteine Metabolism: 1, 2
- Glutathione metabolism: 1, 4
- ophiobolin F biosynthesis: 1, 2
- enterobacterial common antigen biosynthesis: 1, 2
- Quinone Biosynthesis: 1, 2
- Nucleotide Metabolism: 1, 2
- S-methyl-5'-thioadenosine degradation III: 1, 1
- Propanoate metabolism: 1, 4
- ARG transport: 1, 2
- thioredoxin pathway: 1, 2
- thiazole component of thiamine diphosphate biosynthesis I: 1, 3
- Lysine degradation: 1, 0
- Tryptophan metabolism: 1, 0
- Nucleotide Salvage Pathway: 1, 0
- aminopropanol phosphate biosynthesis II: 1, 0
- Transport, Golgi Apparatus: 1, 0
- L-lysine degradation VII: 1, 0
- Glyoxylate and dicarboxylate metabolism: 1, 0
- ATP biosynthesis: 1, 0
- NAD/NADH phosphorylation and dephosphorylation: 1, 0
- Transport, Vacuolar: 1, 0
- superpathway of (Kdo)2-lipid A biosynthesis: 1, 0
- Cofactor Metabolism: 1, 0
- Threonine and Lysine Metabolism: 1, 0
- Membrane Lipid Metabolism: 1, 0
- iron reduction and absorption: 1, 0
- Glycerolipid metabolism: 1, 0
- Valine, leucine, and isoleucine metabolism: 1, 0
- Fatty Acid Degradation: 1, 0
- L-lysine biosynthesis I: 1, 0
- Synthesis and degradation of ketone bodies: 1, 0
- superpathway of glycosphingolipids biosynthesis: 1, 0
- Citrate cycle (TCA cycle): 1, 0
- Fatty acid elongation: 1, 0
- NAD de novo biosynthesis IV (anaerobic): 1, 0
- Fatty Acid Metabolism: 1, 0
- Pantothenate and CoA biosynthesis: 1, 0
- Thiamine metabolism: 1, 0
- L-valine degradation I: 1, 0
- Vitamin B6 metabolism: 1, 0

Biomass reaction GramNegativeBiomass: 0.0121667 DNA + 0.544167 Protein + 0.191167 mRNA + 0.00160004 CoA + 0.00160004 ACP + 0.00160004 NAD + 0.00160004 NADP + 0.00160004 K+ + 0.00160004 Mg + 0.00160004 fe3 + 0.00160004 Ca2+ + 0.00160004 Cl- + 0.00160004 Co2+ + 0.00160004 Cu2+ + 0.00160004 FAD + 0.00160004 Fe2+ + 0.00160004 Mn2+ + 0.00160004 Sulfate + 0.00160004 Zn2+ + 0.00160004 Pyridoxal phosphate + 0.00160004 Riboflavin + 0.00160004 S-Adenosyl-L-methionine + 0.00160004 10-Formyltetrahydrofolate + 0.00160004 Tetrahydrofolate + 0.00160004 5-Methyltetrahydrofolate + 0.00160004 GSH + 0.00160004 Heme + 0.00160004 Siroheme + 0.00160004 Spermidine + 0.00160004 Putrescine + 0.00160004 TPP + 0.00160004 Ubiquinone-8 + 0.00160004 2-Demethylmenaquinone 8 + 0.00160004 Menaquinone 8 + 0.00160004 Calomide + 0.0248035 Stearoylcardiolipin (B. subtilis) + 0.0248035 Phosphatidylglycerol dioctadecanoyl + 0.0248035 phosphatidylethanolamine dioctadecanoyl + 0.0320793 Lauroyl-KDO2-lipid IV(A) + 0.0320793 Bactoprenyl diphosphate + 0.0320793 Peptidoglycan polymer (n subunits) + 40 ATP + 40 H2O => 0.00160004 apo-ACP + 39.9984 Phosphate + 0.00160004 Dimethylbenzimidazole + 0.00160004 Cobinamide + 0.0320793 Peptidoglycan polymer (n-1 subunits) + 40 ADP + 40 H+ + Biomass